One subsystem of SRR9220047.asm1 (Gibbons-Lab/2021_microbiome_course_data), a genome-scale metabolic model of an organism or community that the file does not name: 12 reactions and 14 genes.
The model file names no subsystems; reactions are grouped by the subsystem or pathway that their identifiers have in BiGG, VMH, KEGG or MetaCyc, so a group may be only a fragment of its pathway.

- (S)-2-Hydroxyglutarate + NAD+ ⇌ 2-Oxoglutarate + H+ + NADH in the cytosol. (S)-alpha-hydroxyglutarate dehydrogenase (EC 1.1.1.272, 1.1.1.399), no gene assigned. MetaNetX MNXR95630.
- NADP+ + D-Serine ⇌ 2-Aminomalonate semialdehyde + H+ + NADPH in the cytosol. D-serine dehydrogenase, encoded by k141_160_66 or k141_194_8. Rhea 30107, 30108; MetaNetX MNXR97797.
- NADP+ + L-Serine ⇌ 2-Aminomalonate semialdehyde + H+ + NADPH in the cytosol. L-serine dehydrogenase (EC 1.1.1.276), encoded by k141_160_66 or k141_194_8. Rhea 21596, 21597; KEGG R06126; MetaNetX MNXR101242.
- ATP + (R)-Glycerate → D-Glycerate 2-phosphate + ADP + H+ in the cytosol. Glycerate kinase (EC 2.7.1.165, 2.7.1.31), encoded by k141_22_50. Rhea 27377, 27378; KEGG R08572; MetaNetX MNXR100329.
- 3-Phospho-D-glycerate + NAD+ → 3-Phosphohydroxypyruvate + H+ + NADH in the cytosol. Phosphoglycerate dehydrogenase (EC 1.1.1.95), encoded by k141_2_8. Rhea 12641, 12642; KEGG R01513; MetaNetX MNXR102527.
- 3-Phosphohydroxypyruvate + L-Glutamate → 2-Oxoglutarate + O-Phospho-L-serine in the cytosol. Phosphoserine transaminase (EC 2.6.1.52), no gene assigned. Rhea 14329, 14330; KEGG R04173; MetaNetX MNXR103225.
- H2O + O-Phospho-L-serine → Phosphate + L-Serine in the cytosol. Phosphoserine phosphatase (L-serine) (EC 3.1.3.3), encoded by k141_124_11 or k141_43_3 or k141_98_2. Rhea 21208, 21209; KEGG R00582; MetaNetX MNXR103260.
- L-Serine + 5,6,7,8-Tetrahydrofolate ⇌ Glycine + H2O + 5,10-Methylenetetrahydrofolate in the cytosol. Glycine hydroxymethyltransferase, reversible (EC 2.1.2.1), encoded by k141_128_58. Rhea 15481, 15482; KEGG R00945; MetaNetX MNXR100142.
- Acetyl-CoA + Glycine ⇌ L-2-Amino-3-oxobutanoate + CoA in the cytosol. Glycine C-acetyltransferase (EC 2.3.1.29, 2.3.1.37), encoded by k141_173_34. Rhea 20736, 20737; KEGG R00371; MetaNetX MNXR100313.
- L-Serine → Ammonium + Pyruvate in the cytosol. L-serine deaminase (EC 4.3.1.15, 4.3.1.17, 4.3.1.19), encoded by k141_116_57 or k141_173_29 or (k141_116_57 and k141_116_58). Rhea 19169, 19170; KEGG R00220, R00223; MetaNetX MNXR104339.
- D-Serine → Ammonium + Pyruvate in the cytosol. D-serine deaminase (EC 4.3.1.18), encoded by k141_173_29. Rhea 13977, 13978; KEGG R00221; MetaNetX MNXR104338.
- NAD+ + L-Threonine → L-2-Amino-3-oxobutanoate + H+ + NADH in the cytosol. L-threonine dehydrogenase (EC 1.1.1.103), encoded by k141_173_33 or k141_24_2. Rhea 13161, 13162; KEGG R01465; MetaNetX MNXR103402.

Genes: k141_160_66, k141_194_8, k141_128_58, k141_173_34, k141_22_50, k141_2_8, k141_124_11, k141_43_3, k141_98_2, k141_173_29, k141_116_57, k141_116_58, k141_173_33, k141_24_2

Subsystem: Glycine and Serine Metabolism